Path2Models BMID000000141321: Glycine, serine and threonine metabolism
Organism: Rhodospirillum rubrum (strain ATCC 11170 / NCIB 8255)
36 reactions and 67 genes.
The model assigns no subsystems; reactions are grouped by the KEGG pathway of their KEGG reaction, so a group may be only a fragment of its pathway. Arrows are two-way because the pipeline did not curate directions.

1. L-serine hydro-lyase (adding homocysteine; L-cystathionine-forming), EC 4.2.1.22
   H2O + L-cystathionine dizwitterion ⇌ homocysteine zwitterion + L-serine  (intracellular)
   Genes: Rru_A0787 or MetaCyc_GCN1_808_MONOMER

2. Trimethylaminoacetate:L-homosysteine S-methyltransferase, EC 2.1.1.5
   homocysteine zwitterion + betaine ⇌ N,N-dimethylglycine zwitterion + L-methionine zwitterion  (intracellular)
   Genes: Rru_A1531 or Rru_A1718

3. O-phospho-L-serine phosphohydrolase, EC 3.1.3.2, 3.1.3.26, 3.1.3.3, 3.1.3.8
   H2O + O-phospho-L-serine ⇌ L-serine + phosphate  (intracellular)
   Genes: Rru_A0465 or MetaCyc_GCN1_478_MONOMER

4. 5,10-Methylenetetrahydrofolate:glycine hydroxymethyltransferase, EC 2.1.2.1
   (6R)-5,10-methylenetetrahydrofolate + H2O + glycine ⇌ L-serine + (6S)-5,6,7,8-tetrahydrofolate  (intracellular)
   Genes: Rru_A1142 or Rru_A1827 or Rru_A3051 or MetaCyc_GCN1_1165_MONOMER or MetaCyc_GCN1_1859_MONOMER

5. L-serine ammonia-lyase, EC 4.2.1.13, 4.3.1.15, 4.3.1.17, 4.3.1.19
   NH4(+) + pyruvate ⇌ L-serine  (intracellular)
   Genes: Rru_A0647 or Rru_A2877

6. CDP-diacylglycerol:L-serine 3-phosphatidyltransferase, EC 2.7.8.8
   H(+) + CMP + 3-sn-phosphatidyl-L-serine ⇌ a CDP-diacylglycerol + L-serine  (intracellular)
   Genes: Rru_A3584 or MetaCyc_GCN1_3648_MONOMER

7. L-serine hydro-lyase [adding 1-C-(indol-3-yl)glycerol 3-phosphate; L-tryptophan and glyceraldehyde-3-phosphate-forming], EC 4.2.1.20
   H2O + D-glyceraldehyde 3-phosphate + L-tryptophan zwitterion ⇌ L-serine + (1S,2R)-1-C-(indol-3-yl)glycerol 3-phosphate(2-)  (intracellular)
   Genes: Rru_A1979 or Rru_A3427 or Rru_A3428 or MetaCyc_GCN1_2011_MONOMER or MetaCyc_GCN1_3487_MONOMER or MetaCyc_GCN1_3488_MONOMER

8. L-serine hydro-lyase (adding hydrogen sulfide, L-cysteine-forming), EC 4.2.1.22, 4.4.1.1
   H2O + L-cysteine zwitterion ⇌ H(+) + L-serine + hydrogen sulfide  (intracellular)
   Genes: Rru_A0787

9. L-Serine:glyoxylate aminotransferase, EC 2.6.1.45
   L-serine + glyoxylate ⇌ glycine + 3-hydroxypyruvate  (intracellular)
   Genes: Rru_A1142 or Rru_A1827

10. L-Allothreonine acetaldehyde-lyase, EC 4.1.2.48, 4.1.2.49, 4.1.2.5
   glycine + acetaldehyde ⇌ L-allothreonine zwitterion  (intracellular)
   Genes: Rru_A2249

11. sarcosine:oxygen oxidoreductase (demethylating), EC 1.5.3.1
   H2O + sarcosine + dioxygen ⇌ hydrogen peroxide + glycine + formaldehyde  (intracellular)
   Genes: Rru_A2070 or Rru_A2874 or MetaCyc_GCN1_2104_MONOMER or MetaCyc_GCN1_2691_MONOMER or MetaCyc_GCN1_2922_MONOMER

12. sarcosine:electron-transfer flavoprotein oxidoreductase (demethylating), EC 1.5.8.3
   H2O + Electron-transferring flavoprotein + sarcosine ⇌ a reduced electron-transfer flavoprotein + glycine + formaldehyde  (intracellular)
   Genes: Rru_A2070 or Rru_A2874

13. L-threonine acetaldehyde-lyase (glycine-forming), EC 4.1.2.48, 4.1.2.5
   glycine + acetaldehyde ⇌ L-threonine zwitterion  (intracellular)
   Genes: Rru_A2249 or MetaCyc_GCN1_2285_MONOMER

14. L-threonine ammonia-lyase (2-oxobutanoate-forming), EC 4.3.1.19
   NH4(+) + 2-oxobutanoate ⇌ L-threonine zwitterion  (intracellular)
   Genes: Rru_A0647 or Rru_A2877 or MetaCyc_GCN1_661_MONOMER or MetaCyc_GCN1_2925_MONOMER

15. O-phospho-L-homoserine phosphate-lyase (adding water;L-threonine-forming), EC 4.2.3.1, 4.2.99.2
   O-phosphonato-L-homoserine(2-) + H2O ⇌ L-threonine zwitterion + phosphate  (intracellular)
   Genes: Rru_A3233 or MetaCyc_GCN1_3288_MONOMER

16. L-threonine:NAD+ oxidoreductase, EC 1.1.1.103
   2 H(+) + NADH(2-) + L-2-amino-3-oxobutanoate ⇌ L-threonine zwitterion + NAD(+)  (intracellular)
   Genes: MetaCyc_GCN1_3034_MONOMER

17. 3-Phospho-D-glycerate:NAD+ 2-oxidoreductase, EC 1.1.1.95
   H(+) + NADH(2-) + 3-phospho-hydroxypyruvate ⇌ 3-phospho-D-glycerate + NAD(+)  (intracellular)
   Genes: Rru_A2456 or MetaCyc_GCN1_2035_MONOMER or MetaCyc_GCN1_2498_MONOMER

18. 2-Phospho-D-glycerate 2,3-phosphomutase, EC 5.4.2.1, 5.4.2.4
   3-phospho-D-glycerate ⇌ 2-phospho-D-glycerate  (intracellular)
   Genes: Rru_A1234 or Rru_A2210 or MetaCyc_GCN1_683_MONOMER or MetaCyc_GCN1_1257_MONOMER or MetaCyc_GCN1_2246_MONOMER

19. ATP:(R)-glycerate 2-phosphotransferase, EC 2.7.1.165, 2.7.1.31
   H(+) + 2-phospho-D-glycerate + ADP ⇌ D-glycerate + ATP  (intracellular)
   Genes: MetaCyc_GCN1_2506_MONOMER

20. D-Glycerate:NAD+ 2-oxidoreductase, EC 1.1.1.26, 1.1.1.29, 1.1.1.79, 1.1.1.81
   H(+) + NADH(2-) + 3-hydroxypyruvate ⇌ D-glycerate + NAD(+)  (intracellular)
   Genes: Rru_A2002 or Rru_A2464 or Rru_A1815 or Rru_A3790

21. D-Glycerate:NADP+ 2-oxidoreductase, EC 1.1.1.79, 1.1.1.81, 1.1.1.92
   H(+) + 3-hydroxypyruvate + NADPH ⇌ D-glycerate + NADP(+)  (intracellular)
   Genes: Rru_A2002 or Rru_A2464 or Rru_A1815 or Rru_A3790 or MetaCyc_GCN1_2506_MONOMER

22. L-Aspartate-4-semialdehyde:NADP+ oxidoreductase (phosphorylating), EC 1.2.1.11
   H(+) + 4-phosphonato-L-aspartic acid(2-) + NADPH ⇌ L-aspartate 4-semialdehyde + NADP(+) + phosphate  (intracellular)
   Genes: Rru_A1196 or MetaCyc_GCN1_1219_MONOMER

23. L-Homoserine:NAD+ oxidoreductase, EC 1.1.1.3
   H(+) + NADH(2-) + L-aspartate 4-semialdehyde ⇌ L-homoserine zwitterion + NAD(+)  (intracellular)
   Genes: Rru_A2410

24. ATP:L-homoserine O-phosphotransferase, EC 2.7.1.39
   H(+) + O-phosphonato-L-homoserine(2-) + ADP ⇌ ATP + L-homoserine zwitterion  (intracellular)
   Genes: Rru_A3053 or MetaCyc_GCN1_3107_MONOMER

25. L-homoserine:NADP+ oxidoreductase, EC 1.1.1.3
   H(+) + L-aspartate 4-semialdehyde + NADPH ⇌ L-homoserine zwitterion + NADP(+)  (intracellular)
   Genes: Rru_A2410 or MetaCyc_GCN1_2452_MONOMER

26. dihydrolipoylprotein:NAD+ oxidoreductase, EC 1.8.1.4
   H(+) + NADH(2-) + lipoylprotein ⇌ dihydrolipoylprotein + NAD(+)  (intracellular)
   Genes: Rru_A1215 or Rru_A1878

27. S-aminomethyldihydrolipoylprotein:(6S)-tetrahydrofolate aminomethyltransferase (ammonia-forming), EC 2.1.2.10
   NH4(+) + dihydrolipoylprotein + (6R)-5,10-methylenetetrahydrofolate ⇌ (6S)-5,6,7,8-tetrahydrofolate + S(8)-aminomethyldihydrolipoylprotein  (intracellular)
   Genes: Rru_A3051 or Rru_A1142 or Rru_A1827

28. glycine:lipoylprotein oxidoreductase (decarboxylating and acceptor-aminomethylating), EC 1.4.4.2
   CO(2) + S(8)-aminomethyldihydrolipoylprotein ⇌ glycine + lipoylprotein  (intracellular)
   Genes: Rru_A3048 or Rru_A3049

29. succinyl-CoA:glycine C-succinyltransferase (decarboxylating), EC 2.3.1.37
   H(+) + glycine + succinyl-CoA(5-) ⇌ CoA + CO(2) + 5-aminolevulinate  (intracellular)
   Genes: Rru_A0798 or Rru_A1146 or Rru_A2508

30. Acetyl-CoA:glycine C-acetyltransferase, EC 2.3.1.29, 2.3.1.37
   H(+) + CoA + L-2-amino-3-oxobutanoate ⇌ acetyl-CoA(4-) + glycine  (intracellular)
   Genes: MetaCyc_GCN1_1169_MONOMER

31. L-Serine:pyruvate aminotransferase, EC 2.6.1.51
   pyruvate + L-serine ⇌ L-alanine zwitterion + 3-hydroxypyruvate  (intracellular)
   Genes: MetaCyc_GCN1_2043_MONOMER

32. L-cystathionine cysteine-lyase (deaminating; 2-oxobutanoate-forming), EC 4.4.1.1
   H2O + L-cystathionine dizwitterion ⇌ NH4(+) + 2-oxobutanoate + L-cysteine zwitterion  (intracellular)
   Genes: Rru_A0786 or MetaCyc_GCN1_807_MONOMER

33. aminoacetone:oxygen oxidoreductase(deaminating), EC 1.4.3.21, 1.4.3.4
   NH4(+) + hydrogen peroxide + methylglyoxal ⇌ ammonioacetone + H2O + dioxygen  (intracellular)

34. ATP:L-aspartate 4-phosphotransferase, EC 2.7.2.4
   ATP + L-aspartate(1-) ⇌ 4-phosphonato-L-aspartic acid(2-) + ADP  (intracellular)
   Genes: Rru_A0743 or MetaCyc_GCN1_758_MONOMER

35. 3-Phosphoserine:2-oxoglutarate aminotransferase, EC 2.6.1.52
   2-oxoglutarate + O-phospho-L-serine ⇌ 3-phospho-hydroxypyruvate + L-glutamate  (intracellular)
   Genes: Rru_A1104 or MetaCyc_GCN1_1127_MONOMER

36. Creatine amidinohydrolase, EC 3.5.3.3
   H2O + creatine zwitterion ⇌ urea + sarcosine  (intracellular)

Genes: Rru_A1234, Rru_A2210, MetaCyc_GCN1_683_MONOMER, MetaCyc_GCN1_1257_MONOMER, MetaCyc_GCN1_2246_MONOMER, Rru_A2456, MetaCyc_GCN1_2035_MONOMER, MetaCyc_GCN1_2498_MONOMER, Rru_A0787, MetaCyc_GCN1_808_MONOMER, Rru_A0786, MetaCyc_GCN1_807_MONOMER, Rru_A2249, Rru_A0743, MetaCyc_GCN1_758_MONOMER, Rru_A1104, MetaCyc_GCN1_1127_MONOMER, Rru_A2070, Rru_A2874, MetaCyc_GCN1_2104_MONOMER, MetaCyc_GCN1_2691_MONOMER, MetaCyc_GCN1_2922_MONOMER, Rru_A0465, MetaCyc_GCN1_478_MONOMER, Rru_A1142, Rru_A1827, Rru_A3051, MetaCyc_GCN1_1165_MONOMER, MetaCyc_GCN1_1859_MONOMER, Rru_A0647, Rru_A2877, MetaCyc_GCN1_661_MONOMER, MetaCyc_GCN1_2925_MONOMER, MetaCyc_GCN1_2285_MONOMER, Rru_A3233, MetaCyc_GCN1_3288_MONOMER, Rru_A1196, MetaCyc_GCN1_1219_MONOMER, Rru_A3053, MetaCyc_GCN1_3107_MONOMER, Rru_A3048, Rru_A3049, Rru_A0798, Rru_A1146, Rru_A2508, Rru_A2410, MetaCyc_GCN1_2452_MONOMER, Rru_A2002, Rru_A2464, Rru_A1815, Rru_A3790, MetaCyc_GCN1_2506_MONOMER, Rru_A1215, Rru_A1878, Rru_A3584, MetaCyc_GCN1_3648_MONOMER, Rru_A1979, Rru_A3427, Rru_A3428, MetaCyc_GCN1_2011_MONOMER, MetaCyc_GCN1_3487_MONOMER, MetaCyc_GCN1_3488_MONOMER, Rru_A1531, Rru_A1718, MetaCyc_GCN1_3034_MONOMER, MetaCyc_GCN1_2043_MONOMER, MetaCyc_GCN1_1169_MONOMER